Amino Acid Metabolism in Clostridium botulinum B str Eklund 17B NRP
Subsystem of EMBL GEMs Clostridium botulinum B str Eklund 17B NRP, a genome-scale metabolic model of Clostridium botulinum B str Eklund 17B NRP. It holds 4 reactions and 4 genes.
The model file names no subsystems; reactions are grouped by the subsystem or pathway that their identifiers have in BiGG, VMH, KEGG or MetaCyc, so a group may be only a fragment of its pathway.

1. Carboxyspermidine dehydrogenase, EC 1.5.1.43
   L-Aspartate 4-semialdehyde + H+ + NADPH + Putrescine -> H2O + NADP+ + Carboxyspermidine  (cytosol)
   Genes: WP_012424795.1

2. Carboxynorspermidine decarboxylase, EC 4.1.1.96
   H+ + Carboxyspermidine -> CO2 + Spermidine  (cytosol)
   Genes: WP_012423556.1

3. Pyridoxal-5-phosphate synthase
   Glyceraldehyde 3-phosphate + L-Glutamine + Alpha-D-Ribose 5-phosphate -> L-Glutamate + H+ + 3 H2O + Phosphate + Pyridoxal 5'-phosphate  (cytosol)

4. Ornithine transacetylase, EC 2.3.1.35
   N2-Acetyl-L-ornithine + L-Glutamate <-> N-Acetyl-L-glutamate + Ornithine  (cytosol)
   Genes: WP_012423364.1 or WP_012425788.1

Genes: WP_012423556.1, WP_012424795.1, WP_012423364.1, WP_012425788.1